One subsystem of AGORA2 Helicobacter pylori 98 10, a genome-scale metabolic model of Helicobacter pylori 98 10, version 2.01: 134 reactions and 30 genes.
Reactions are grouped by the subsystem they have in other AGORA2 strains.

1. S-adenosylhomocysteine nucleosidase, EC 3.2.2.9
   S-Adenosyl-L-homocysteine + H2O → Adenine + S-Ribosyl-L-homocysteine  (cytoplasm)

2. 14-methyl-hexa-decanoyl-ACP[acyl-carrier-protein] transferase, EC 2.3.1.180
   14-methyl-hexa-decanoyl-ACP + CoA ⇌ acyl carrier protein + fa12coa,Anteiso-C17:0 CoA Anteisoheptadecanoyl-CoA  (cytoplasm)
   Genes: HP9810_RS06675 or WP_001199043.1
   MetaNetX MNXR53361

3. 2-methylbutanoyl-CoA[acyl-carrier-protein] transferase, EC 2.3.1.180
   2-methylbutanoyl-CoA(4-) + acyl carrier protein ⇌ 2-methylbutanoyl-ACP,2-methylbutyryl-ACP + CoA  (cytoplasm)
   Genes: WP_001199043.1 or HP9810_RS06675
   MetaNetX MNXR53357

4. 12-methyl-tetra-decanoyl-ACP[acyl-carrier-protein] transferase, EC 2.3.1.180
   12-methyl-tetra-decanoyl-ACP + CoA ⇌ acyl carrier protein + fa4coa,Anteiso-C15:0 CoA Anteisopentadecanoyl-CoA  (cytoplasm)
   Genes: HP9810_RS06675 or WP_001199043.1
   MetaNetX MNXR53360

5. 2-methylpropionyl-CoA[acyl-carrier-protein] transferase, EC 2.3.1.180
   acyl carrier protein + isobutyryl-CoA(4-) ⇌ 2-methylpropionyl-ACP,isobutyryl-ACP + CoA  (cytoplasm)
   Genes: WP_001199043.1 or HP9810_RS06675
   MetaNetX MNXR53359

6. 14-methyl-pentadecanoyl-ACP[acyl-carrier-protein] transferase, EC 2.3.1.180
   14-methyl-pentadecanoyl-ACP + CoA ⇌ acyl carrier protein + fa6coa,Iso-C16:0 CoA Isohexadecanoyl-CoA  (cytoplasm)
   Genes: WP_001199043.1 or HP9810_RS06675
   MetaNetX MNXR53365

7. 15-methyl-hexa-decanoyl-ACP[acyl-carrier-protein] transferase, EC 2.3.1.180
   15-methyl-hexa-decanoyl-ACP + CoA ⇌ acyl carrier protein + fa11coa, Iso-C17:0 CoA Isoheptadecanoyl-CoA  (cytoplasm)
   Genes: WP_001199043.1 or HP9810_RS06675
   MetaNetX MNXR53363

8. 13-methyl-tetra-decanoyl-ACP[acyl-carrier-protein] transferase, EC 2.3.1.180
   13-methyl-tetra-decanoyl-ACP + CoA ⇌ acyl carrier protein + fa3coa,Iso-C15:0 CoA Isopentadecanoyl-CoA  (cytoplasm)
   Genes: HP9810_RS06675 or WP_001199043.1
   MetaNetX MNXR53362

9. 12-methyl-tridecanoyl-ACP[acyl-carrier-protein] transferase, EC 2.3.1.180
   12-methyl-tridecanoyl-ACP + CoA ⇌ acyl carrier protein + fa1coa,Iso-C14:0 CoA Isotetradecanoyl-CoA  (cytoplasm)
   Genes: WP_001199043.1 or HP9810_RS06675
   MetaNetX MNXR53364

10. 3-methylbutanoyl-CoA[acyl-carrier-protein] transferase, EC 2.3.1.180
   acyl carrier protein + Isovaleryl-CoA ⇌ 3-methylbutanoyl-ACP,isovaleryl-ACP + CoA  (cytoplasm)
   Genes: HP9810_RS06675 or WP_001199043.1
   MetaNetX MNXR53358

11. Malonyl CoAacyl carrier protein S malonyltransferase
   acyl carrier protein + Malonyl-CoA → CoA + Malonyl-[acyl-carrier protein]  (cytoplasm)
   Genes: HP9810_RS06675 or WP_001199043.1

12. hexadecanoyl-ACP[acyl-carrier-protein] transferase, EC 2.3.1.180
   CoA + Palmitoyl-ACP (n-C16:0ACP) ⇌ acyl carrier protein + Palmitoyl-CoA (n-C16:0CoA)  (cytoplasm)
   Genes: HP9810_RS06675 or WP_001199043.1
   MetaNetX MNXR78083

13. stearyl-ACP[acyl-carrier-protein] transferase, EC 2.3.1.180
   CoA + Octadecanoyl-ACP (n-C18:0ACP) ⇌ acyl carrier protein + Stearoyl-CoA (n-C18:0CoA)  (cytoplasm)
   Genes: WP_001199043.1 or HP9810_RS06675
   MetaNetX MNXR53368

14. tetradecanoyl-ACP[acyl-carrier-protein] transferase, EC 2.3.1.180
   CoA + Myristoyl-ACP (n-C14:0ACP) ⇌ acyl carrier protein + Tetradecanoyl-CoA (n-C14:0CoA)  (cytoplasm)
   Genes: HP9810_RS06675 or WP_001199043.1
   MetaNetX MNXR53366

15. myristoyl-1-acylglycerol-3-phosphate O-acyltransferase, EC 2.3.1.51
   1-tetradecanoyl-sn-glycerol 3-phosphate + Tetradecanoyl-CoA (n-C14:0CoA) → CoA + 1,2-ditetradecanoyl-sn-glycerol 3-phosphate  (cytoplasm)
   Genes: HP9810_RS07865 or WP_000841229.1
   MetaNetX MNXR94333

16. stearoyl-1-acylglycerol-3-phosphate O-acyltransferase, EC 2.3.1.51
   1-octadecanoyl-sn-glycerol 3-phosphate + Stearoyl-CoA (n-C18:0CoA) → CoA + 1,2-dioctadecanoyl-sn-glycerol 3-phosphate  (cytoplasm)
   Genes: WP_000841229.1 or HP9810_RS07865
   MetaNetX MNXR94334

17. CDP-diacylglycerol synthetase (n-C18:0), EC 2.7.7.41
   CTP + H+ + 1,2-dioctadecanoyl-sn-glycerol 3-phosphate → CDP-1,2-dioctadecanoylglycerol + Diphosphate  (cytoplasm)
   MetaNetX MNXR82154

18. CDP-Diacylglycerol pyrophostatase (n-C18:0), EC 3.6.1.26
   CDP-1,2-dioctadecanoylglycerol + H2O → CMP + 2 H+ + 1,2-dioctadecanoyl-sn-glycerol 3-phosphate  (cytoplasm)
   Genes: HP9810_RS08200
   MetaNetX MNXR81886

19. Phosphatidylglycerol synthase (n-C18:0), EC 2.7.8.5
   CDP-1,2-dioctadecanoylglycerol + Glycerol 3-phosphate → CMP + H+ + Phosphatidylglycerophosphate (dioctadecanoyl, n-C18:0)  (cytoplasm)
   Genes: HP9810_RS02315 or WP_001860406.1
   MetaNetX MNXR69698

20. phosphatidylglycerol phosphate phosphatase (n-C18:0), EC 3.1.3.27
   H2O + Phosphatidylglycerophosphate (dioctadecanoyl, n-C18:0) → Phosphatidylglycerol (dioctadecanoyl, n-C18:0) + phosphate  (cytoplasm)
   Genes: WP_001032174.1 or HP9810_RS04705
   MetaNetX MNXR69686

21. stearoyl-cardiolipin synthase, EC 2.7.8.-
   2 Phosphatidylglycerol (dioctadecanoyl, n-C18:0) ⇌ cardiolipin (tetraoctadecanoyl, n-C18:0) + Glycerol  (cytoplasm)
   MetaNetX MNXR80555

22. anteisoheptadecanoyl-cardiolipin synthase, EC 2.7.8.-
   2 Phosphatidylglycerol (14-methyl-hexadecanoyl, anteiso-C17) ⇌ cardiolipin (14-methyl-hexadecanoyl, anteiso-C17) + Glycerol  (cytoplasm)
   MetaNetX MNXR80557

23. isoheptadecanoyl-cardiolipin synthase, EC 2.7.8.-
   2 Phosphatidylglycerol (15-methyl-hexadecanoyl, iso-C17) ⇌ cardiolipin (15-methyl-hexadecanoyl, iso-C17) + Glycerol  (cytoplasm)
   MetaNetX MNXR80556

24. Phosphatidylserine syntase (n-C18:0), EC 2.7.8.8
   CDP-1,2-dioctadecanoylglycerol + L-serine → CMP + H+ + phosphatidylserine (dioctadecanoyl, n-C18:0)  (cytoplasm)
   Genes: WP_001122200.1 or HP9810_RS02590
   MetaNetX MNXR69817

25. Phosphatidylserine decarboxylase (n-C18:0), EC 4.1.1.65
   H+ + phosphatidylserine (dioctadecanoyl, n-C18:0) → CO2 + phosphatidylethanolamine (dioctadecanoyl, n-C18:0)  (cytoplasm)
   Genes: WP_000561114.1
   MetaNetX MNXR69806

26. palmitoyl-1-acylglycerol-3-phosphate O-acyltransferase, EC 2.3.1.51
   1-hexadecanoyl-sn-glycerol 3-phosphate + Palmitoyl-CoA (n-C16:0CoA) → CoA + 1,2-dihexadecanoyl-sn-glycerol 3-phosphate  (cytoplasm)
   Genes: WP_000841229.1 or HP9810_RS07865
   MetaNetX MNXR94332

27. isotetradecanoyl-1-acylglycerol-3-phosphate O-acyltransferase, EC 2.3.1.51
   1-isotetradecanoyl-sn-glycerol 3-phosphate (12-methyl-tridecanoyl, iso-C14) + fa1coa,Iso-C14:0 CoA Isotetradecanoyl-CoA → CoA + H+ + 1,2-diisotetradecanoyl-sn-glycerol 3-phosphate (12-methyl-tridecanoyl, iso-C14)  (cytoplasm)
   Genes: HP9810_RS07865 or WP_000841229.1
   MetaNetX MNXR28673

28. isotetradecanoyl-glycerol-3-phosphate O-acyltransferase, EC 2.3.1.15
   Glycerol 3-phosphate + H+ + fa1coa,Iso-C14:0 CoA Isotetradecanoyl-CoA → 1-isotetradecanoyl-sn-glycerol 3-phosphate (12-methyl-tridecanoyl, iso-C14) + CoA  (cytoplasm)
   Genes: WP_001860845.1 or (HP9810_RS07265 and HP9810_RS05955)
   MetaNetX MNXR28664

29. isopentadecanoyl-1-acylglycerol-3-phosphate O-acyltransferase, EC 2.3.1.51
   1-isopentadecanoyl-sn-glycerol 3-phosphate (13-methyl-tetradecanoyl, iso-C15) + fa3coa,Iso-C15:0 CoA Isopentadecanoyl-CoA → CoA + H+ + 1,2-diisopentadecanoyl-sn-glycerol 3-phosphate (13-methyl-tetradecanoyl, iso-C15)  (cytoplasm)
   Genes: HP9810_RS07865 or WP_000841229.1
   MetaNetX MNXR28674

30. isopentadecanoyl-glycerol-3-phosphate O-acyltransferase, EC 2.3.1.15
   Glycerol 3-phosphate + H+ + fa3coa,Iso-C15:0 CoA Isopentadecanoyl-CoA → 1-isopentadecanoyl-sn-glycerol 3-phosphate (13-methyl-tetradecanoyl, iso-C15) + CoA  (cytoplasm)
   Genes: WP_001860845.1 or (HP9810_RS07265 and HP9810_RS05955)
   MetaNetX MNXR28665

31. isoheptadecanoyl-1-acylglycerol-3-phosphate O-acyltransferase, EC 2.3.1.51
   1-isoheptadecanoyl-sn-glycerol 3-phosphate (15-methyl-hexadecanoyl, iso-C17) + fa11coa, Iso-C17:0 CoA Isoheptadecanoyl-CoA → CoA + 1,2-diisoheptadecanoyl-sn-glycerol 3-phosphate (15-methyl-hexadecanoyl, iso-C17)  (cytoplasm)
   Genes: WP_000841229.1 or HP9810_RS07865
   MetaNetX MNXR28672

32. isoheptadecanoyl-phosphatidate cytidylyltransferase, EC 2.7.7.41
   CTP + H+ + 1,2-diisoheptadecanoyl-sn-glycerol 3-phosphate (15-methyl-hexadecanoyl, iso-C17) → CDP-1,2-diisoheptadecanoylglycerol (15-methyl-hexadecanoyl, iso-C17) + Diphosphate  (cytoplasm)
   MetaNetX MNXR80501

33. isoheptadecanoyl-CDPdiacylglycerolsn-glycerol-3-phosphate 3-phosphatidyltransferase, EC 2.7.8.5
   CDP-1,2-diisoheptadecanoylglycerol (15-methyl-hexadecanoyl, iso-C17) + Glycerol 3-phosphate → CMP + H+ + Phosphatidylglycerophosphate (15-methyl-hexadecanoyl, iso-C17)  (cytoplasm)
   Genes: WP_001860406.1 or HP9810_RS02315
   MetaNetX MNXR28716

34. isoheptadecanoyl-Phosphatidylglycerophosphate phosphohydrolase, EC 3.1.3.27
   H2O + Phosphatidylglycerophosphate (15-methyl-hexadecanoyl, iso-C17) → Phosphatidylglycerol (15-methyl-hexadecanoyl, iso-C17) + phosphate  (cytoplasm)
   Genes: HP9810_RS04705 or WP_001032174.1
   MetaNetX MNXR28722

35. isoheptadecanoyl-CDPdiacylglycerol-serine O-phosphatidyltransferase, EC 2.7.8.8
   CDP-1,2-diisoheptadecanoylglycerol (15-methyl-hexadecanoyl, iso-C17) + L-serine → CMP + H+ + Phosphatidylserine (15-methyl-hexadecanoyl, iso-C17)  (cytoplasm)
   Genes: WP_001122200.1 or HP9810_RS02590
   MetaNetX MNXR28683

36. isoheptadecanoyl-phosphatidylserine decarboxylase, EC 4.1.1.65
   H+ + Phosphatidylserine (15-methyl-hexadecanoyl, iso-C17) → CO2 + Phosphatidylethanolamine (15-methyl-hexadecanoyl, iso-C17)  (cytoplasm)
   Genes: WP_000561114.1
   MetaNetX MNXR28689

37. isoheptadecanoyl-glycerol-3-phosphate O-acyltransferase, EC 2.3.1.15
   Glycerol 3-phosphate + fa11coa, Iso-C17:0 CoA Isoheptadecanoyl-CoA → 1-isoheptadecanoyl-sn-glycerol 3-phosphate (15-methyl-hexadecanoyl, iso-C17) + CoA  (cytoplasm)
   Genes: WP_001860845.1 or (HP9810_RS07265 and HP9810_RS05955)
   MetaNetX MNXR28662

38. isohexadecanoyl-1-acylglycerol-3-phosphate O-acyltransferase, EC 2.3.1.51
   1-isohexadecanoyl-sn-glycerol 3-phosphate (14-methyl-pentadecanoyl, iso-C16) + fa6coa,Iso-C16:0 CoA Isohexadecanoyl-CoA → CoA + H+ + 1,2-diisohexadecanoyl-sn-glycerol 3-phosphate (14-methyl-pentadecanoyl, iso-C16)  (cytoplasm)
   Genes: HP9810_RS07865 or WP_000841229.1
   MetaNetX MNXR28676

39. isohexadecanoyl-glycerol-3-phosphate O-acyltransferase, EC 2.3.1.15
   Glycerol 3-phosphate + H+ + fa6coa,Iso-C16:0 CoA Isohexadecanoyl-CoA → 1-isohexadecanoyl-sn-glycerol 3-phosphate (14-methyl-pentadecanoyl, iso-C16) + CoA  (cytoplasm)
   Genes: WP_001860845.1 or (HP9810_RS07265 and HP9810_RS05955)
   MetaNetX MNXR28667

40. anteisopentadecanoyl-1-acylglycerol-3-phosphate O-acyltransferase, EC 2.3.1.51
   1-anteisopentadecanoyl-sn-glycerol 3-phosphate (12-methyl-tetradecanoyl, anteiso-C15) + fa4coa,Anteiso-C15:0 CoA Anteisopentadecanoyl-CoA → CoA + H+ + 1,2-dianteisopentadecanoyl-sn-glycerol 3-phosphate (12-methyl-tetradecanoyl, anteiso-C15)  (cytoplasm)
   Genes: HP9810_RS07865 or WP_000841229.1
   MetaNetX MNXR28675

41. anteisopentadecanoyl-glycerol-3-phosphate O-acyltransferase, EC 2.3.1.15
   fa4coa,Anteiso-C15:0 CoA Anteisopentadecanoyl-CoA + Glycerol 3-phosphate + H+ → 1-anteisopentadecanoyl-sn-glycerol 3-phosphate (12-methyl-tetradecanoyl, anteiso-C15) + CoA  (cytoplasm)
   Genes: WP_001860845.1 or (HP9810_RS07265 and HP9810_RS05955)
   MetaNetX MNXR28666

42. anteisoheptadecanoyl-1-acylglycerol-3-phosphate O-acyltransferase, EC 2.3.1.51
   1-anteisoheptadecanoyl-sn-glycerol 3-phosphate (14-methyl-hexadecanoyl, anteiso-C17) + fa12coa,Anteiso-C17:0 CoA Anteisoheptadecanoyl-CoA → CoA + 1,2-dianteisoheptadecanoyl-sn-glycerol 3-phosphate (14-methyl-hexadecanoyl, anteiso-C17)  (cytoplasm)
   Genes: HP9810_RS07865 or WP_000841229.1
   MetaNetX MNXR28671

43. anteisoheptadecanoyl-phosphatidate cytidylyltransferase, EC 2.7.7.41
   CTP + H+ + 1,2-dianteisoheptadecanoyl-sn-glycerol 3-phosphate (14-methyl-hexadecanoyl, anteiso-C17) → CDP-1,2-dianteisoheptadecanoylglycerol (14-methyl-hexadecanoyl, anteiso-C17) + Diphosphate  (cytoplasm)
   MetaNetX MNXR80502

44. anteisoheptadecanoyl-CDPdiacylglycerolsn-glycerol-3-phosphate 3-phosphatidyltransferase, EC 2.7.8.5
   CDP-1,2-dianteisoheptadecanoylglycerol (14-methyl-hexadecanoyl, anteiso-C17) + Glycerol 3-phosphate → CMP + H+ + Phosphatidylglycerophosphate (14-methyl-hexadecanoyl, anteiso-C17)  (cytoplasm)
   Genes: WP_001860406.1 or HP9810_RS02315
   MetaNetX MNXR28717

45. anteisoheptadecanoyl-Phosphatidylglycerophosphate phosphohydrolase, EC 3.1.3.27
   H2O + Phosphatidylglycerophosphate (14-methyl-hexadecanoyl, anteiso-C17) → Phosphatidylglycerol (14-methyl-hexadecanoyl, anteiso-C17) + phosphate  (cytoplasm)
   Genes: WP_001032174.1 or HP9810_RS04705
   MetaNetX MNXR28723

46. anteisoheptadecanoyl-CDPdiacylglycerol-serine O-phosphatidyltransferase, EC 2.7.8.8
   CDP-1,2-dianteisoheptadecanoylglycerol (14-methyl-hexadecanoyl, anteiso-C17) + L-serine → CMP + H+ + Phosphatidylserine (14-methyl-hexadecanoyl, anteiso-C17)  (cytoplasm)
   Genes: WP_001122200.1 or HP9810_RS02590
   MetaNetX MNXR28684

47. anteisoheptadecanoyl-phosphatidylserine decarboxylase, EC 4.1.1.65
   H+ + Phosphatidylserine (14-methyl-hexadecanoyl, anteiso-C17) → CO2 + Phosphatidylethanolamine (14-methyl-hexadecanoyl, anteiso-C17)  (cytoplasm)
   Genes: WP_000561114.1
   MetaNetX MNXR28690

48. anteisoheptadecanoyl-glycerol-3-phosphate O-acyltransferase, EC 2.3.1.15
   fa12coa,Anteiso-C17:0 CoA Anteisoheptadecanoyl-CoA + Glycerol 3-phosphate → 1-anteisoheptadecanoyl-sn-glycerol 3-phosphate (14-methyl-hexadecanoyl, anteiso-C17) + CoA  (cytoplasm)
   Genes: WP_001860845.1 or (HP9810_RS07265 and HP9810_RS05955)
   MetaNetX MNXR28663

49. N-Acyl-L-amino-acid amidohydrolase
   N-Acyl-L-amino acid + H2O ⇌ R total + H+ + L-2-Amino acid  (cytoplasm)
   Genes: WP_000992423.1

50. CDP-Diacylglycerol pyrophostatase (n-C12:0), EC 3.6.1.26
   CDP-1,2-didodecanoylglycerol + H2O → CMP + 2 H+ + 1,2-didodecanoyl-sn-glycerol 3-phosphate  (cytoplasm)
   Genes: HP9810_RS08200
   MetaNetX MNXR68488

51. CDP-Diacylglycerol pyrophostatase (n-C14:0), EC 3.6.1.26
   CDP-1,2-ditetradecanoylglycerol + H2O → CMP + 2 H+ + 1,2-ditetradecanoyl-sn-glycerol 3-phosphate  (cytoplasm)
   Genes: HP9810_RS08200
   MetaNetX MNXR81884

52. CDP-Diacylglycerol pyrophostatase (n-C14:1), EC 3.6.1.26
   CDP-1,2-ditetradec-7-enoylglycerol + H2O → CMP + 2 H+ + 1,2-ditetradec-7-enoyl-sn-glycerol 3-phosphate  (cytoplasm)
   Genes: HP9810_RS08200
   MetaNetX MNXR68490

53. CDP-Diacylglycerol pyrophostatase (n-C16:0), EC 3.6.1.26
   CDP-1,2-dihexadecanoylglycerol + H2O → CMP + 2 H+ + 1,2-dihexadecanoyl-sn-glycerol 3-phosphate  (cytoplasm)
   Genes: HP9810_RS08200
   MetaNetX MNXR81885

54. CDP-Diacylglycerol pyrophostatase (n-C16:1), EC 3.6.1.26
   CDP-1,2-dihexadec-9-enoylglycerol + H2O → CMP + 2 H+ + 1,2-dihexadec-9-enoyl-sn-glycerol 3-phosphate  (cytoplasm)
   Genes: HP9810_RS08200
   MetaNetX MNXR68493

55. CDP-Diacylglycerol pyrophostatase (n-C18:1), EC 3.6.1.26
   CDP-1,2-dioctadec-11-enoylglycerol + H2O → CMP + 2 H+ + 1,2-dioctadec-11-enoyl-sn-glycerol 3-phosphate  (cytoplasm)
   Genes: HP9810_RS08200
   MetaNetX MNXR68495

56. 6-carboxyhexanoate-CoA ligase, EC 6.2.1.14
   ATP + CoA + Pimelate → AMP + Pimeloyl-CoA + Diphosphate  (cytoplasm)
   MetaNetX MNXR1141

57. Choline dehydrogenase (NADP)
   Choline + NADP+ ⇌ betaine aldehyde + H+ + NADPH  (cytoplasm)
   Genes: HP9810_RS08015

58. diacylglycerol kinase (n-C12:0), EC 2.7.1.107
   1,2-Diacyl-sn-glycerol (didodecanoyl, n-C12:0) + ATP → ADP + H+ + 1,2-didodecanoyl-sn-glycerol 3-phosphate  (cytoplasm)
   Genes: WP_001279186.1 or HP9810_RS04245
   MetaNetX MNXR94179

59. diacylglycerol kinase (n-C14:0), EC 2.7.1.107
   1,2-Diacyl-sn-glycerol (ditetradecanoyl, n-C14:0) + ATP → ADP + H+ + 1,2-ditetradecanoyl-sn-glycerol 3-phosphate  (cytoplasm)
   Genes: HP9810_RS04245 or WP_001279186.1
   MetaNetX MNXR94180

60. diacylglycerol kinase (n-C14:1), EC 2.7.1.107
   1,2-Diacyl-sn-glycerol (ditetradec-7-enoyl, n-C14:1) + ATP → ADP + H+ + 1,2-ditetradec-7-enoyl-sn-glycerol 3-phosphate  (cytoplasm)
   Genes: HP9810_RS04245 or WP_001279186.1
   MetaNetX MNXR94181

61. diacylglycerol kinase (n-C16:0), EC 2.7.1.107
   1,2-Diacyl-sn-glycerol (dihexadecanoyl, n-C16:0) + ATP → ADP + H+ + 1,2-dihexadecanoyl-sn-glycerol 3-phosphate  (cytoplasm)
   Genes: HP9810_RS04245 or WP_001279186.1
   MetaNetX MNXR82117

62. diacylglycerol kinase (n-C16:1), EC 2.7.1.107
   1,2-Diacyl-sn-glycerol (dihexadec-9-enoyl, n-C16:1) + ATP → ADP + H+ + 1,2-dihexadec-9-enoyl-sn-glycerol 3-phosphate  (cytoplasm)
   Genes: WP_001279186.1 or HP9810_RS04245
   MetaNetX MNXR94182

63. diacylglycerol kinase (n-C18:0), EC 2.7.1.107
   1,2-Diacyl-sn-glycerol (dioctadecanoyl, n-C18:0) + ATP → ADP + H+ + 1,2-dioctadecanoyl-sn-glycerol 3-phosphate  (cytoplasm)
   Genes: WP_001279186.1 or HP9810_RS04245
   MetaNetX MNXR94183

64. diacylglycerol kinase (n-C18:1), EC 2.7.1.107
   1,2-Diacyl-sn-glycerol (dioctadec-11-enoyl, n-C18:1) + ATP → ADP + H+ + 1,2-dioctadec-11-enoyl-sn-glycerol 3-phosphate  (cytoplasm)
   Genes: HP9810_RS04245 or WP_001279186.1
   MetaNetX MNXR94184

65. Ethanolamine-Phosphate Cytidylyltransferase, EC 2.7.7.14
   (2-Aminoethyl)phosphonate + CTP + H+ → CMP-2-aminoethylphosphonate + Diphosphate  (cytoplasm)
   Genes: HP9810_RS04150

66. glycerol-3-phosphate acyltransferase (C12:0), EC 2.3.1.15
   Dodecanoyl-ACP (n-C12:0ACP) + Glycerol 3-phosphate → 1-acyl-sn-glycerol 3-phosphate(2-) + acyl carrier protein  (cytoplasm)
   Genes: WP_001860845.1 or (HP9810_RS07265 and HP9810_RS05955)
   MetaNetX MNXR55513

67. 1-tetradecanoyl-sn-glycerol 3-phosphate O-acyltransferase (n-C12:0), EC 2.3.1.51
   1-acyl-sn-glycerol 3-phosphate(2-) + Dodecanoyl-ACP (n-C12:0ACP) → acyl carrier protein + 1,2-didodecanoyl-sn-glycerol 3-phosphate  (cytoplasm)
   Genes: HP9810_RS07865 or WP_000841229.1
   MetaNetX MNXR68311

68. glycerol-3-phosphate acyltransferase (C14:0), EC 2.3.1.15
   Glycerol 3-phosphate + Myristoyl-ACP (n-C14:0ACP) → 1-tetradecanoyl-sn-glycerol 3-phosphate + acyl carrier protein  (cytoplasm)
   Genes: WP_001860845.1 or (HP9810_RS05955 and HP9810_RS07265)
   MetaNetX MNXR69065

69. 1-tetradecanoyl-sn-glycerol 3-phosphate O-acyltransferase (n-C14:0), EC 2.3.1.51
   1-tetradecanoyl-sn-glycerol 3-phosphate + Myristoyl-ACP (n-C14:0ACP) → acyl carrier protein + 1,2-ditetradecanoyl-sn-glycerol 3-phosphate  (cytoplasm)
   Genes: WP_000841229.1 or HP9810_RS07865
   MetaNetX MNXR81582

70. glycerol-3-phosphate acyltransferase (C14:1), EC 2.3.1.15
   Glycerol 3-phosphate + cis-tetradec-7-enoyl-[acyl-carrier protein] (n-C14:1) → 1-tetradec-7-enoyl-sn-glycerol 3-phosphate + acyl carrier protein  (cytoplasm)
   Genes: WP_001860845.1 or (HP9810_RS05955 and HP9810_RS07265)
   MetaNetX MNXR69066

71. 1-tetradec-7-enoyl-sn-glycerol 3-phosphate O-acyltransferase (n-C14:1), EC 2.3.1.51
   1-tetradec-7-enoyl-sn-glycerol 3-phosphate + cis-tetradec-7-enoyl-[acyl-carrier protein] (n-C14:1) → acyl carrier protein + 1,2-ditetradec-7-enoyl-sn-glycerol 3-phosphate  (cytoplasm)
   Genes: HP9810_RS07865 or WP_000841229.1
   MetaNetX MNXR68313

72. glycerol-3-phosphate acyltransferase (C16:0), EC 2.3.1.15
   Glycerol 3-phosphate + Palmitoyl-ACP (n-C16:0ACP) → 1-hexadecanoyl-sn-glycerol 3-phosphate + acyl carrier protein  (cytoplasm)
   Genes: WP_001860845.1 or (HP9810_RS07265 and HP9810_RS05955)
   MetaNetX MNXR69067

73. 1-hexadecanoyl-sn-glycerol 3-phosphate O-acyltransferase (n-C16:0), EC 2.3.1.51
   1-hexadecanoyl-sn-glycerol 3-phosphate + Palmitoyl-ACP (n-C16:0ACP) → acyl carrier protein + 1,2-dihexadecanoyl-sn-glycerol 3-phosphate  (cytoplasm)
   Genes: HP9810_RS07865 or WP_000841229.1
   MetaNetX MNXR81583

74. glycerol-3-phosphate acyltransferase (C16:1), EC 2.3.1.15
   Glycerol 3-phosphate + cis-hexadec-9-enoyl-[acyl-carrier protein] (n-C16:1) → 1-hexadec-9-enoyl-sn-glycerol 3-phosphate + acyl carrier protein  (cytoplasm)
   Genes: WP_001860845.1 or (HP9810_RS05955 and HP9810_RS07265)
   MetaNetX MNXR82925

75. 1-hexadec-7-enoyl-sn-glycerol 3-phosphate O-acyltransferase (n-C16:1), EC 2.3.1.51
   1-hexadec-9-enoyl-sn-glycerol 3-phosphate + cis-hexadec-9-enoyl-[acyl-carrier protein] (n-C16:1) → acyl carrier protein + 1,2-dihexadec-9-enoyl-sn-glycerol 3-phosphate  (cytoplasm)
   Genes: WP_000841229.1 or HP9810_RS07865
   MetaNetX MNXR81585

76. glycerol-3-phosphate acyltransferase (C18:0), EC 2.3.1.15
   Glycerol 3-phosphate + Octadecanoyl-ACP (n-C18:0ACP) → 1-octadecanoyl-sn-glycerol 3-phosphate + acyl carrier protein  (cytoplasm)
   Genes: WP_001860845.1 or (HP9810_RS07265 and HP9810_RS05955)
   MetaNetX MNXR82926

77. 1-octadecanoyl-sn-glycerol 3-phosphate O-acyltransferase (n-C18:0), EC 2.3.1.51
   1-octadecanoyl-sn-glycerol 3-phosphate + Octadecanoyl-ACP (n-C18:0ACP) → acyl carrier protein + 1,2-dioctadecanoyl-sn-glycerol 3-phosphate  (cytoplasm)
   Genes: WP_000841229.1 or HP9810_RS07865
   MetaNetX MNXR81586

78. glycerol-3-phosphate acyltransferase (C18:1), EC 2.3.1.15
   Glycerol 3-phosphate + cis-octadec-11-enoyl-[acyl-carrier protein] (n-C18:1) → 1-octadec-11-enoyl-sn-glycerol 3-phosphate + acyl carrier protein  (cytoplasm)
   Genes: WP_001860845.1 or (HP9810_RS05955 and HP9810_RS07265)
   MetaNetX MNXR82928

79. 1-octadec-7-enoyl-sn-glycerol 3-phosphate O-acyltransferase (n-C18:1), EC 2.3.1.51
   1-octadec-11-enoyl-sn-glycerol 3-phosphate + cis-octadec-11-enoyl-[acyl-carrier protein] (n-C18:1) → acyl carrier protein + 1,2-dioctadec-11-enoyl-sn-glycerol 3-phosphate  (cytoplasm)
   Genes: WP_000841229.1 or HP9810_RS07865
   MetaNetX MNXR81588

80. Glycerol-3-Phosphate Dehydrogenase (NAD), EC 1.1.1.94
   Glycerol 3-phosphate + NAD+ ⇌ Dihydroxyacetone phosphate + H+ + NADH  (cytoplasm)
   Genes: HP9810_RS05605 or HP9810_RS05605
   MetaNetX MNXR2438

81. glycerol-3-phosphate dehydrogenase (NADP), EC 1.1.1.94
   Glycerol 3-phosphate + NADP+ → Dihydroxyacetone phosphate + H+ + NADPH  (cytoplasm)
   Genes: HP9810_RS05605 or HP9810_RS05605
   Rhea 11099; KEGG R00844; MetaNetX MNXR99877

82. glycerol-3-phosphate dehydrogenase (ubiquinone-8), EC 1.1.99.5
   Glycerol 3-phosphate + Ubiquinone-8 → Dihydroxyacetone phosphate + Ubiquinol-8  (cytoplasm)
   Genes: WP_000401729.1
   MetaNetX MNXR69074

83. glycerol 3 phosphate dehydrogenase FAD irreversible
   FAD + Glycerol 3-phosphate → Dihydroxyacetone phosphate + FADH2  (cytoplasm)
   Genes: WP_000401729.1

84. Phosphatidylcholine:Sterol O-Acyltransferase, EC 2.3.1.43
   cholesterol + Phosphatidylcholine → lysophosphatidylcholine + cholesterol ester  (cytoplasm)
   Genes: HP9810_RS03630 or WP_000491832.1
   Rhea 21207; KEGG R02114

85. Lysolecithin 2,3-acylmutase
   2-Acyl-Sn-Glycero-3-Phosphocholine ⇌ lysophosphatidylcholine  (cytoplasm)
   Genes: WP_000688367.1 or HP9810_RS03870 or HP9810_RS08595

86. anteisoheptadecanoyl-Diacylglycerol kinase, EC 2.7.1.107
   1,2-Dianteisoheptadecanoyl-sn-glycerol + ATP → ADP + H+ + 1,2-dianteisoheptadecanoyl-sn-glycerol 3-phosphate (14-methyl-hexadecanoyl, anteiso-C17)  (cytoplasm)
   Genes: WP_001279186.1 or HP9810_RS04245
   MetaNetX MNXR28711

87. anteisopentadecanoyl-Diacylglycerol kinase, EC 2.7.1.107
   1,2-Dianteisopentadecanoyl-sn-glycerol + ATP → ADP + H+ + 1,2-dianteisopentadecanoyl-sn-glycerol 3-phosphate (12-methyl-tetradecanoyl, anteiso-C15)  (cytoplasm)
   Genes: WP_001279186.1 or HP9810_RS04245
   MetaNetX MNXR28714

88. isoheptadecanoyl-Diacylglycerol kinase, EC 2.7.1.107
   1,2-Diisoheptadecanoyl-sn-glycerol + ATP → ADP + H+ + 1,2-diisoheptadecanoyl-sn-glycerol 3-phosphate (15-methyl-hexadecanoyl, iso-C17)  (cytoplasm)
   Genes: WP_001279186.1 or HP9810_RS04245
   MetaNetX MNXR28710

89. isohexadecanoyl-Diacylglycerol kinase, EC 2.7.1.107
   1,2-Diisohexadecanoyl-sn-glycerol + ATP → ADP + H+ + 1,2-diisohexadecanoyl-sn-glycerol 3-phosphate (14-methyl-pentadecanoyl, iso-C16)  (cytoplasm)
   Genes: WP_001279186.1 or HP9810_RS04245
   MetaNetX MNXR28715

90. isopentadecanoyl-Diacylglycerol kinase, EC 2.7.1.107
   1,2-Diisopentadecanoyl-sn-glycerol + ATP → ADP + H+ + 1,2-diisopentadecanoyl-sn-glycerol 3-phosphate (13-methyl-tetradecanoyl, iso-C15)  (cytoplasm)
   Genes: WP_001279186.1 or HP9810_RS04245
   MetaNetX MNXR28713

91. isotetradecanoyl-Diacylglycerol kinase, EC 2.7.1.107
   1,2-Diisotetradecanoyl-sn-glycerol + ATP → ADP + H+ + 1,2-diisotetradecanoyl-sn-glycerol 3-phosphate (12-methyl-tridecanoyl, iso-C14)  (cytoplasm)
   Genes: WP_001279186.1 or HP9810_RS04245
   MetaNetX MNXR28712

92. CTP:N-methylethanolamine-phosphate cytidylyltransferase
   N-methylethanolaminium phosphate(1-) + CTP + H+ ⇌ CDP-N-methylethanolamine + Diphosphate  (cytoplasm)
   Genes: HP9810_RS02330

93. Phosphoethanolamine Cytidyltransferase, EC 2.7.7.14
   CTP + O-phosphonatoethanaminium(1-) + H+ → CDP-ethanolamine(1-) + Diphosphate  (cytoplasm)
   Genes: HP9810_RS04150
   Rhea 24595; KEGG R02038; MetaNetX MNXR102498

94. Alkyl Acylglycerol Phosphoethanolamine Transferase
   1-alkyl 2-acylglycerol + CDP-ethanolamine(1-) + H+ → 1-alkyl 2-acylglycerol 3-phosphoethanolamine + CMP + H2O  (cytoplasm)
   Genes: HP9810_RS07560 or WP_000967145.1

95. Phosphatidylglycerol synthase (n-C12:0), EC 2.7.8.5
   CDP-1,2-didodecanoylglycerol + Glycerol 3-phosphate → CMP + H+ + Phosphatidylglycerophosphate (didodecanoyl, n-C12:0)  (cytoplasm)
   Genes: HP9810_RS02315 or WP_001860406.1
   MetaNetX MNXR69692

96. phosphatidylglycerol phosphate phosphatase (n-C14:0), EC 3.1.3.27
   H2O + Phosphatidylglycerophosphate (didodecanoyl, n-C12:0) → Phosphatidylglycerol (didodecanoyl, n-C12:0) + phosphate  (cytoplasm)
   Genes: WP_001032174.1 or HP9810_RS04705
   MetaNetX MNXR69680

97. Phosphatidylglycerol synthase (n-C14:0), EC 2.7.8.5
   CDP-1,2-ditetradecanoylglycerol + Glycerol 3-phosphate → CMP + H+ + Phosphatidylglycerophosphate (ditetradecanoyl, n-C14:0)  (cytoplasm)
   Genes: HP9810_RS02315 or WP_001860406.1
   MetaNetX MNXR69693

98. phosphatidylglycerol phosphate phosphatase (n-C14:0), EC 3.1.3.27
   H2O + Phosphatidylglycerophosphate (ditetradecanoyl, n-C14:0) → Phosphatidylglycerol (ditetradecanoyl, n-C14:0) + phosphate  (cytoplasm)
   Genes: HP9810_RS04705 or WP_001032174.1
   MetaNetX MNXR94243

99. Phosphatidylglycerol synthase (n-C14:1), EC 2.7.8.5
   CDP-1,2-ditetradec-7-enoylglycerol + Glycerol 3-phosphate → CMP + H+ + Phosphatidylglycerophosphate (ditetradec-7-enoyl, n-C14:1)  (cytoplasm)
   Genes: HP9810_RS02315 or WP_001860406.1
   MetaNetX MNXR69694

100. phosphatidylglycerol phosphate phosphatase (n-C14:1), EC 3.1.3.27
   H2O + Phosphatidylglycerophosphate (ditetradec-7-enoyl, n-C14:1) → Phosphatidylglycerol (ditetradec-7-enoyl, n-C14:1) + phosphate  (cytoplasm)
   Genes: WP_001032174.1 or HP9810_RS04705
   MetaNetX MNXR94244

101. Phosphatidylglycerol synthase (n-C16:0), EC 2.7.8.5
   CDP-1,2-dihexadecanoylglycerol + Glycerol 3-phosphate → CMP + H+ + Phosphatidylglycerophosphate (dihexadecanoyl, n-C16:0)  (cytoplasm)
   Genes: HP9810_RS02315 or WP_001860406.1
   MetaNetX MNXR69695

102. phosphatidylglycerol phosphate phosphatase (n-C16:0), EC 3.1.3.27
   H2O + Phosphatidylglycerophosphate (dihexadecanoyl, n-C16:0) → Phosphatidylglycerol (dihexadecanoyl, n-C16:0) + phosphate  (cytoplasm)
   Genes: WP_001032174.1 or HP9810_RS04705
   MetaNetX MNXR69683

103. Phosphatidylglycerol synthase (n-C16:1), EC 2.7.8.5
   CDP-1,2-dihexadec-9-enoylglycerol + Glycerol 3-phosphate → CMP + H+ + Phosphatidylglycerophosphate (dihexadec-9-enoyl, n-C16:1)  (cytoplasm)
   Genes: HP9810_RS02315 or WP_001860406.1
   MetaNetX MNXR69697

104. phosphatidylglycerol phosphate phosphatase (n-C16:1), EC 3.1.3.27
   H2O + Phosphatidylglycerophosphate (dihexadec-9-enoyl, n-C16:1) → Phosphatidylglycerol (dihexadec-9-enoyl, n-C16:1) + phosphate  (cytoplasm)
   Genes: HP9810_RS04705 or WP_001032174.1
   MetaNetX MNXR69685

105. Phosphatidylglycerol synthase (n-C18:1), EC 2.7.8.5
   CDP-1,2-dioctadec-11-enoylglycerol + Glycerol 3-phosphate → CMP + H+ + Phosphatidylglycerophosphate (dioctadec-11-enoyl, n-C18:1)  (cytoplasm)
   Genes: WP_001860406.1 or HP9810_RS02315
   MetaNetX MNXR69699

106. phosphatidylglycerol phosphate phosphatase (n-C18:1), EC 3.1.3.27
   H2O + Phosphatidylglycerophosphate (dioctadec-11-enoyl, n-C18:1) → Phosphatidylglycerol (dioctadec-11-enoyl, n-C18:1) + phosphate  (cytoplasm)
   Genes: HP9810_RS04705 or WP_001032174.1
   MetaNetX MNXR69687

107. anteisopentadecanoyl-CDPdiacylglycerolsn-glycerol-3-phosphate 3-phosphatidyltransferase, EC 2.7.8.5
   CDP-1,2-dianteisopentadecanoylglycerol (12-methyl-tetradecanoyl, anteiso-C15) + Glycerol 3-phosphate → CMP + H+ + Phosphatidylglycerophosphate (12-methyl-tetradecanoyl, anteiso-C15)  (cytoplasm)
   Genes: WP_001860406.1 or HP9810_RS02315
   MetaNetX MNXR28720

108. anteisopentadecanoyl-Phosphatidylglycerophosphate phosphohydrolase, EC 3.1.3.27
   H2O + Phosphatidylglycerophosphate (12-methyl-tetradecanoyl, anteiso-C15) → Phosphatidylglycerol (12-methyl-tetradecanoyl, anteiso-C15) + phosphate  (cytoplasm)
   Genes: WP_001032174.1 or HP9810_RS04705
   MetaNetX MNXR28726

109. isotetradecanoyl-CDPdiacylglycerolsn-glycerol-3-phosphate 3-phosphatidyltransferase, EC 2.7.8.5
   CDP-1,2-diisotetradecanoylglycerol (12-methyl-tridecanoyl, iso-C14) + Glycerol 3-phosphate → CMP + H+ + Phosphatidylglycerophosphate (12-methyltridecanoyl, iso-C14)  (cytoplasm)
   Genes: WP_001860406.1 or HP9810_RS02315
   MetaNetX MNXR28718

110. isotetradecanoyl-Phosphatidylglycerophosphate phosphohydrolase, EC 3.1.3.27
   H2O + Phosphatidylglycerophosphate (12-methyltridecanoyl, iso-C14) → Phosphatidylglycerol (12-methyltridecanoyl, iso-C14) + phosphate  (cytoplasm)
   Genes: WP_001032174.1 or HP9810_RS04705
   MetaNetX MNXR28724

111. isopentadecanoyl-CDPdiacylglycerolsn-glycerol-3-phosphate 3-phosphatidyltransferase, EC 2.7.8.5
   CDP-1,2-diisopentadecanoylglycerol (13-methyl-tetradecanoyl, iso-C15) + Glycerol 3-phosphate → CMP + H+ + Phosphatidylglycerophosphate (13-methyltetradecanoyl, iso-C15)  (cytoplasm)
   Genes: HP9810_RS02315 or WP_001860406.1
   MetaNetX MNXR28719

112. isopentadecanoyl-Phosphatidylglycerophosphate phosphohydrolase, EC 3.1.3.27
   H2O + Phosphatidylglycerophosphate (13-methyltetradecanoyl, iso-C15) → Phosphatidylglycerol (13-methyltetradecanoyl, iso-C15) + phosphate  (cytoplasm)
   Genes: WP_001032174.1 or HP9810_RS04705
   MetaNetX MNXR28725

113. isohexadecanoyl-CDPdiacylglycerolsn-glycerol-3-phosphate 3-phosphatidyltransferase, EC 2.7.8.5
   CDP-1,2-diisohexadecanoylglycerol (14-methyl-pentadecanoyl, iso-C16) + Glycerol 3-phosphate → CMP + H+ + Phosphatidylglycerophosphate (14-methylpentadecanoyl, iso-C16)  (cytoplasm)
   Genes: WP_001860406.1 or HP9810_RS02315
   MetaNetX MNXR28721

114. isohexadecanoyl-Phosphatidylglycerophosphate phosphohydrolase, EC 3.1.3.27
   H2O + Phosphatidylglycerophosphate (14-methylpentadecanoyl, iso-C16) → Phosphatidylglycerol (14-methylpentadecanoyl, iso-C16) + phosphate  (cytoplasm)
   Genes: WP_001032174.1 or HP9810_RS04705
   MetaNetX MNXR28727

115. Phosphatidylserine syntase (n-C12:0), EC 2.7.8.8
   CDP-1,2-didodecanoylglycerol + L-serine → CMP + H+ + phosphatidylserine (didodecanoyl, n-C12:0)  (cytoplasm)
   Genes: WP_001122200.1 or HP9810_RS02590
   MetaNetX MNXR69812

116. Phosphatidylserine decarboxylase (n-C12:0), EC 4.1.1.65
   H+ + phosphatidylserine (didodecanoyl, n-C12:0) → CO2 + phosphatidylethanolamine (didodecanoyl, n-C12:0)  (cytoplasm)
   Genes: WP_000561114.1
   MetaNetX MNXR84034

117. Phosphatidylserine syntase (n-C14:0), EC 2.7.8.8
   CDP-1,2-ditetradecanoylglycerol + L-serine → CMP + H+ + phosphatidylserine (ditetradecanoyl, n-C14:0)  (cytoplasm)
   Genes: HP9810_RS02590 or WP_001122200.1
   MetaNetX MNXR69813

118. Phosphatidylserine decarboxylase (n-C14:0), EC 4.1.1.65
   H+ + phosphatidylserine (ditetradecanoyl, n-C14:0) → CO2 + phosphatidylethanolamine (ditetradecanoyl, n-C14:0)  (cytoplasm)
   Genes: WP_000561114.1
   MetaNetX MNXR69802

119. Phosphatidylserine syntase (n-C14:1), EC 2.7.8.8
   CDP-1,2-ditetradec-7-enoylglycerol + L-serine → CMP + H+ + phosphatidylserine (ditetradec-7-enoyl, n-C14:1)  (cytoplasm)
   Genes: WP_001122200.1 or HP9810_RS02590
   MetaNetX MNXR69814

120. Phosphatidylserine decarboxylase (n-C14:1), EC 4.1.1.65
   H+ + phosphatidylserine (ditetradec-7-enoyl, n-C14:1) → CO2 + phosphatidylethanolamine (ditetradec-7-enoyl, n-C14:1)  (cytoplasm)
   Genes: WP_000561114.1
   MetaNetX MNXR94266

121. Phosphatidylserine syntase (n-C16:0), EC 2.7.8.8
   CDP-1,2-dihexadecanoylglycerol + L-serine → CMP + H+ + phosphatidylserine (dihexadecanoyl, n-C16:0)  (cytoplasm)
   Genes: HP9810_RS02590 or WP_001122200.1
   MetaNetX MNXR69815

122. Phosphatidylserine decarboxylase (n-C16:0), EC 4.1.1.65
   H+ + phosphatidylserine (dihexadecanoyl, n-C16:0) → CO2 + phosphatidylethanolamine (dihexadecanoyl, n-C16:0)  (cytoplasm)
   Genes: WP_000561114.1
   MetaNetX MNXR69804

123. Phosphatidylserine syntase (n-C16:1), EC 2.7.8.8
   CDP-1,2-dihexadec-9-enoylglycerol + L-serine → CMP + H+ + phosphatidylserine (dihexadec-9-enoyl, n-C16:1)  (cytoplasm)
   Genes: WP_001122200.1 or HP9810_RS02590
   MetaNetX MNXR69816

124. Phosphatidylserine decarboxylase (n-C16:1), EC 4.1.1.65
   H+ + phosphatidylserine (dihexadec-9-enoyl, n-C16:1) → CO2 + phosphatidylethanolamine (dihexadec-9enoyl, n-C16:1)  (cytoplasm)
   Genes: WP_000561114.1
   MetaNetX MNXR84036

125. Phosphatidylserine syntase (n-C18:1), EC 2.7.8.8
   CDP-1,2-dioctadec-11-enoylglycerol + L-serine → CMP + H+ + phosphatidylserine (dioctadec-11-enoyl, n-C18:1)  (cytoplasm)
   Genes: WP_001122200.1 or HP9810_RS02590
   MetaNetX MNXR69818

126. Phosphatidylserine decarboxylase (n-C18:1), EC 4.1.1.65
   H+ + phosphatidylserine (dioctadec-11-enoyl, n-C18:1) → CO2 + phosphatidylethanolamine (dioctadec-11-enoyl, n-C18:1)  (cytoplasm)
   Genes: WP_000561114.1
   MetaNetX MNXR69807

127. anteisopentadecanoyl-CDPdiacylglycerol-serine O-phosphatidyltransferase, EC 2.7.8.8
   CDP-1,2-dianteisopentadecanoylglycerol (12-methyl-tetradecanoyl, anteiso-C15) + L-serine → CMP + H+ + Phosphatidylserine (12-methyl-tetradecanoyl, anteiso-C15)  (cytoplasm)
   Genes: WP_001122200.1 or HP9810_RS02590
   MetaNetX MNXR28687

128. anteisopentadecanoyl-phosphatidylserine decarboxylase, EC 4.1.1.65
   H+ + Phosphatidylserine (12-methyl-tetradecanoyl, anteiso-C15) → CO2 + Phosphatidylethanolamine (12-methyl-tetradecanoyl, anteiso-C15)  (cytoplasm)
   Genes: WP_000561114.1
   MetaNetX MNXR28693

129. isotetradecanoyl-CDPdiacylglycerol-serine O-phosphatidyltransferase, EC 2.7.8.8
   CDP-1,2-diisotetradecanoylglycerol (12-methyl-tridecanoyl, iso-C14) + L-serine → CMP + H+ + Phosphatidylserine (12-methyl-tridecanoyl, iso-C14)  (cytoplasm)
   Genes: WP_001122200.1 or HP9810_RS02590
   MetaNetX MNXR28685

130. isotetradecanoyl-phosphatidylserine decarboxylase, EC 4.1.1.65
   H+ + Phosphatidylserine (12-methyl-tridecanoyl, iso-C14) → CO2 + Phosphatidylethanolamine (12-methyl-tridecanoyl, iso-C14)  (cytoplasm)
   Genes: WP_000561114.1
   MetaNetX MNXR28691

131. isopentadecanoyl-CDPdiacylglycerol-serine O-phosphatidyltransferase, EC 2.7.8.8
   CDP-1,2-diisopentadecanoylglycerol (13-methyl-tetradecanoyl, iso-C15) + L-serine → CMP + H+ + Phosphatidylserine (13-methyl-tetradecanoyl, iso-C15)  (cytoplasm)
   Genes: WP_001122200.1 or HP9810_RS02590
   MetaNetX MNXR28686

132. isopentadecanoyl-phosphatidylserine decarboxylase, EC 4.1.1.65
   H+ + Phosphatidylserine (13-methyl-tetradecanoyl, iso-C15) → CO2 + Phosphatidylethanolamine (13-methyl-tetradecanoyl, iso-C15)  (cytoplasm)
   Genes: WP_000561114.1
   MetaNetX MNXR28692

133. isohexadecanoyl-CDPdiacylglycerol-serine O-phosphatidyltransferase, EC 2.7.8.8
   CDP-1,2-diisohexadecanoylglycerol (14-methyl-pentadecanoyl, iso-C16) + L-serine → CMP + H+ + Phosphatidylserine (14-methyl-pentadecanoyl, iso-C16)  (cytoplasm)
   Genes: HP9810_RS02590 or WP_001122200.1
   MetaNetX MNXR28688

134. isohexadecanoyl-phosphatidylserine decarboxylase, EC 4.1.1.65
   H+ + Phosphatidylserine (14-methyl-pentadecanoyl, iso-C16) → CO2 + Phosphatidylethanolamine (14-methyl-pentadecanoyl, iso-C16)  (cytoplasm)
   Genes: WP_000561114.1
   MetaNetX MNXR28694

Subsystem: Glycerophospholipid metabolism